Porphyrin metabolism in Homo sapiens
Subsystem of model_modified (SysBioChalmers/EnzymeConstrained_humanModels), a genome-scale metabolic model of Homo sapiens. It holds 16 reactions and 16 genes.

1. HMR_4657, EC 2.3.1.37
   2-amino-3-oxoadipate + H+ => 5-aminolevulinate + CO2  (mitochondria)
   Genes: ALAS1 or CPNE7
   Evidence: PMID 7592562

2. HMR_4744, EC 4.2.1.24
   2 5-aminolevulinate => H+ + 2 H2O + porphobilinogen  (cytosol)
   Genes: ALAD
   Evidence: PMID 15144063, 2394940

3. HMR_4746, EC 2.5.1.61
   H2O + 4 porphobilinogen => 4 H+ + hydroxymethylbilane + 4 NH3  (cytosol)
   Genes: HMBS
   Evidence: PMID 1418238

4. HMR_4748, EC 4.2.1.75
   hydroxymethylbilane => H2O + uroporphyrinogen III  (cytosol)
   Genes: UROS
   Evidence: PMID 3138984, 6466301, 7092213

5. HMR_4750, EC 4.1.1.37
   4 H+ + uroporphyrinogen III => 4 CO2 + coproporphyrinogen III  (cytosol)
   Genes: UROD

6. HMR_4752, EC 1.3.3.3
   coproporphyrinogen III + 2 H+ + O2 => 2 CO2 + 2 H2O + protoporphyrinogen IX  (cytosol)
   Genes: CPOX
   Evidence: PMID 11248690, 16176984, 16239244

7. HMR_4757, EC 1.3.3.4
   3 O2 + protoporphyrinogen IX => 3 H2O2 + protoporphyrin  (cytosol)
   Genes: PPOX

8. HMR 4771 (HMR_4771)
   H2O + uroporphyrinogen I <=> hydroxymethylbilane  (cytosol)

9. HMR_4755, EC 1.3.3.4
   3 O2 + protoporphyrinogen IX => 3 H2O2 + protoporphyrin  (mitochondria)
   Genes: PPOX
   Evidence: PMID 14535846, 16621625, 9578577

10. HMR_4758, EC 4.99.1.1
   Fe2+ [mitochondria] + protoporphyrin [mitochondria] => 2 H+ [cytosol] + heme [mitochondria]
   Genes: FECH
   Evidence: PMID 11175906, 11215517, 11853551, 11947230, 1624416, 182145, 2310748, 3196293, 3702737, 406931, 6425295, 7309736, 8818224, 9712849, 9808757

11. HMR_4762, EC 4.4.1.17
   apocytochrome-C + heme => cytochrome-C  (mitochondria)
   Genes: HCCS

12. HMR_4764, EC 1.3.1.24
   biliverdin + H+ + NADH => bilirubin + NAD+  (cytosol)
   Genes: BLVRB or BLVRA

13. Uroporphyrinogen Decarboxylase (HMR_4772), EC 4.1.1.37
   4 H+ + uroporphyrinogen I => 4 CO2 + coproporphyrinogen I  (cytosol)
   Genes: UROD
   Evidence: PMID 17360334

14. HMR_8634, EC 1.5.1.30, 1.3.1.24
   biliverdin + H+ + NADPH => bilirubin + NADP+  (cytosol)
   Genes: BLVRB or BLVRA

15. HMR_3991, EC 1.16.3.1
   4 Fe2+ + 4 H+ + O2 => 4 Fe3+ + 2 H2O  (extracellular)
   Genes: HPS3 or FXN or FTH1
   Evidence: PMID 16405854, 2154449, 9162052, 9722559

16. HMR_6395, EC 1.-.-.-
   ascorbate + 2 Fe3+ => dehydroascorbic acid + 2 Fe2+ + H+  (extracellular)
   Genes: CYBRD1

Genes: HPS3, FXN, FTH1, ALAS1, CPNE7, ALAD, HMBS, UROS, UROD, CPOX, PPOX, FECH, HCCS, BLVRB, BLVRA, CYBRD1